One subsystem of Model Exported from COBRA Toolbox (emilpaulitz/PCM), a genome-scale metabolic model of an organism or community that the file does not name: 12 reactions and 7 genes.

1. G1P adenylyltransferase, EC 2.7.7.27
   Adenosine 5-triphosphate + H+, proton + Glucose 1-phosphate + 0.208936 prot_G00300 + 0.227572 prot_G00551 -> Diphosphate, Pyrophosphate + ADP-Glucose  (chloroplast)
   Genes: ATKyr_1_1G14470 and ATKyr_1_2G22840

2. G1P adenylyltransferase, EC 2.7.7.27
   Adenosine 5-triphosphate + H+, proton + Glucose 1-phosphate + 0.208936 prot_G00300 + 0.225373 prot_G01225 -> Diphosphate, Pyrophosphate + ADP-Glucose  (chloroplast)
   Genes: ATKyr_1_1G14470 and ATKyr_1_5G26850

3. G1P adenylyltransferase, EC 2.7.7.27
   Adenosine 5-triphosphate + H+, proton + Glucose 1-phosphate + 0.227572 prot_G00551 + 0.220574 prot_G01567 -> Diphosphate, Pyrophosphate + ADP-Glucose  (chloroplast)
   Genes: ATKyr_1_2G22840 and ATKyr_1_5G47450

4. G1P adenylyltransferase, EC 2.7.7.27
   Adenosine 5-triphosphate + H+, proton + Glucose 1-phosphate + 0.225373 prot_G01225 + 0.220574 prot_G01567 -> Diphosphate, Pyrophosphate + ADP-Glucose  (chloroplast)
   Genes: ATKyr_1_5G26850 and ATKyr_1_5G47450

5. G1P adenylyltransferase, EC 2.7.7.27
   Adenosine 5-triphosphate + H+, proton + Glucose 1-phosphate + 0.208936 prot_G00300 + 0.268301 prot_P55230 -> Diphosphate, Pyrophosphate + ADP-Glucose  (chloroplast)
   Genes: ATKyr_1_1G14470 and At1g27680

6. G1P adenylyltransferase, EC 2.7.7.27
   Adenosine 5-triphosphate + H+, proton + Glucose 1-phosphate + 0.220574 prot_G01567 + 0.268301 prot_P55230 -> Diphosphate, Pyrophosphate + ADP-Glucose  (chloroplast)
   Genes: ATKyr_1_5G47450 and At1g27680

7. Phosphoglucomutase, EC 5.4.2.2
   beta-D-glucose 6-phosphate + 0.0395638 prot_G01451 -> Glucose 1-phosphate  (chloroplast)
   Genes: ATKyr_1_5G50740

8. Phosphoglucomutase (reversible), EC 5.4.2.2
   Glucose 1-phosphate + 0.11664 prot_G01451 -> beta-D-glucose 6-phosphate  (chloroplast)
   Genes: ATKyr_1_5G50740

9. alpha-D-glucose 1,6-phosphomutase, EC 5.4.2.2
   2 H+, proton + Glucose 1-phosphate + 0.11664 prot_G01451 -> D-Glucose 6-phosphate  (chloroplast)
   Genes: ATKyr_1_5G50740

10. alpha-D-glucose 1,6-phosphomutase (reversible), EC 5.4.2.2
   D-Glucose 6-phosphate + 0.0395638 prot_G01451 -> 2 H+, proton + Glucose 1-phosphate  (chloroplast)
   Genes: ATKyr_1_5G50740

11. alpha-D-Glucose 6-phosphate ketol-isomerase, EC 5.3.1.9
   alpha-D-Glucose 6-phosphate + 0.00466817 prot_G01105 -> D-Fructose 6-phosphate  (chloroplast)
   Genes: ATKyr_1_4G31930

12. alpha-D-Glucose 6-phosphate ketol-isomerase (reversible), EC 5.3.1.9
   D-Fructose 6-phosphate + 0.0239154 prot_G01105 -> alpha-D-Glucose 6-phosphate  (chloroplast)
   Genes: ATKyr_1_4G31930

Genes: ATKyr_1_1G14470, ATKyr_1_2G22840, ATKyr_1_5G26850, ATKyr_1_5G47450, At1g27680, ATKyr_1_5G50740, ATKyr_1_4G31930

Subsystem: MetaCyc:starch biosynthesis